One subsystem of bin_7_unicycler (gzampieri/coco_paper), a genome-scale metabolic model of an organism or community that the file does not name: 13 reactions and 11 genes.
The model file names no subsystems; reactions are grouped by the subsystem or pathway that their identifiers have in BiGG, VMH, KEGG or MetaCyc, so a group may be only a fragment of its pathway.

1. ATP synthase (four protons for one ATP) (periplasm), EC 3.6.3.14
   ADP [cytosol] + Phosphate [cytosol] + 4 H+ [periplasm] → ATP [cytosol] + 3 H+ [cytosol] + H2O [cytosol]

2. Calcium transport via ABC system, EC 3.6.3.8
   ATP [cytosol] + H2O [cytosol] + Calcium [extracellular space] → ADP [cytosol] + Calcium [cytosol] + H+ [cytosol] + Phosphate [cytosol]
   Genes: bin_7_unicycler__1_54

3. Glycerol-3-phosphate dehydrogenase (ubiquinone-8)
   Glycerol 3-phosphate + Ubiquinone-8 → Dihydroxyacetone phosphate + Ubiquinol-8  (cytosol)
   Genes: bin_7_unicycler__12_5

4. NAD transhydrogenase, EC 1.6.1.3
   Nicotinamide adenine dinucleotide + Nicotinamide adenine dinucleotide phosphate - reduced → Nicotinamide adenine dinucleotide - reduced + Nicotinamide adenine dinucleotide phosphate  (cytosol)
   Genes: bin_7_unicycler__7_9 or (bin_7_unicycler__7_11 and bin_7_unicycler__7_9) or (bin_7_unicycler__7_10 and bin_7_unicycler__7_11 and bin_7_unicycler__7_9)

5. NAD(P) transhydrogenase, EC 1.6.1.1
   Nicotinamide adenine dinucleotide - reduced [cytosol] + Nicotinamide adenine dinucleotide phosphate [cytosol] + 2 H+ [extracellular space] → 2 H+ [cytosol] + Nicotinamide adenine dinucleotide [cytosol] + Nicotinamide adenine dinucleotide phosphate - reduced [cytosol]
   Genes: bin_7_unicycler__7_11 and bin_7_unicycler__7_9

6. NAD(P) transhydrogenase (periplasm), EC 1.6.1.1
   Nicotinamide adenine dinucleotide - reduced [cytosol] + Nicotinamide adenine dinucleotide phosphate [cytosol] + 2 H+ [periplasm] → 2 H+ [cytosol] + Nicotinamide adenine dinucleotide [cytosol] + Nicotinamide adenine dinucleotide phosphate - reduced [cytosol]
   Genes: bin_7_unicycler__7_9 or (bin_7_unicycler__7_11 and bin_7_unicycler__7_9)

7. Thioredoxin reductase (NADPH), EC 1.8.1.9
   H+ + Nicotinamide adenine dinucleotide phosphate - reduced + Oxidized thioredoxin → Nicotinamide adenine dinucleotide phosphate + Reduced thioredoxin  (cytosol)
   Genes: bin_7_unicycler__19_15 or bin_7_unicycler__1_91 or bin_7_unicycler__7_27

8. Cytochrome oxidase bd (menaquinol-8: 2 protons) (periplasm)
   2 H+ [cytosol] + Menaquinol 8 [cytosol] + 0.5 O2 [cytosol] → H2O [cytosol] + Menaquinone 8 [cytosol] + 2 H+ [periplasm]
   Genes: bin_7_unicycler__4_72

9. Glycerol-3-phosphate dehydrogenase (menaquinone-8)
   Glycerol 3-phosphate + Menaquinone 8 → Dihydroxyacetone phosphate + Menaquinol 8  (cytosol)
   Genes: bin_7_unicycler__12_5

10. NADH dehydrogenase (menaquinone-8 & 3 protons) (periplasm), EC 1.6.5.3
   4 H+ [cytosol] + Menaquinone 8 [cytosol] + Nicotinamide adenine dinucleotide - reduced [cytosol] → Menaquinol 8 [cytosol] + Nicotinamide adenine dinucleotide [cytosol] + 3 H+ [periplasm]
   Genes: bin_7_unicycler__4_150

11. NADPH Quinone Reductase (Menaquinone-8)
   H+ + Menaquinone 8 + Nicotinamide adenine dinucleotide phosphate - reduced → Menaquinol 8 + Nicotinamide adenine dinucleotide phosphate  (cytosol)
   Genes: bin_7_unicycler__2_97

12. Glycerol-3-phosphate dehydrogenase (demethylmenaquinone-8), EC 1.1.99.5
   2-Demethylmenaquinone 8 + Glycerol 3-phosphate → 2-Demethylmenaquinol 8 + Dihydroxyacetone phosphate  (cytosol)
   Genes: bin_7_unicycler__12_5

13. Thiosulfate Dehydrogenase Demethylmenaquinol 8  periplasm
   2-Demethylmenaquinol 8 [cytosol] + 2 H+ [periplasm] + Thiosulfate [periplasm] → 2-Demethylmenaquinone 8 [cytosol] + 2 H+ [cytosol] + Hydrogen sulfide [periplasm] + Sulfite [periplasm]

Subsystem: Oxidative Phosphorylation